gapfilled_cpd00201_c0 (C-CoMP-STC/GEM-mit1002): beta-Alanine metabolism
Organism: an organism or community that the file does not name
5 reactions and 4 genes.
The model file names no subsystems; reactions are grouped by the subsystem or pathway that their identifiers have in BiGG, VMH, KEGG or MetaCyc, so a group may be only a fragment of its pathway.

reaction | equation | compartment | EC | gene rule | PMID
3-Oxopropanoate:NAD+ oxidoreductase (decarboxylating, CoA-acetylating) | NAD + CoA + 3-Oxopropanoate <=> NADH + CO2 + Acetyl-CoA | cytosol | 1.2.1.18, 1.2.1.27 | 3217 | -
3-aminopropanal:NAD+ oxidoreductase | NADH + 2 H+ + beta-Alanine <=> H2O + NAD + 3-Aminopropanal | cytosol | 1.2.1.-, 1.2.1.19, 1.2.1.3 | 517 or 3212 | -
(R)-Pantoate:beta-alanine ligase (AMP-forming) | ATP + beta-Alanine + Pantoate => PPi + AMP + 2 H+ + PAN | cytosol | 6.3.2.1 | 3574 | -
beta-alanine:2-oxoglutarate aminotransferase | 2-Oxoglutarate + beta-Alanine <=> L-Glutamate + 3-Oxopropanoate | cytosol | 2.6.1.19, 2.6.1.55 | - | -
L-Alanine:3-oxopropanoate aminotransferase | L-Alanine + 3-Oxopropanoate <=> Pyruvate + beta-Alanine | cytosol | 2.6.1.18 | - | -